AGORA2 Staphylococcus epidermidis NIHLM023: Nucleotide interconversion
Organism: Staphylococcus epidermidis NIHLM023
70 reactions and 52 genes.

- 2,3-cyclic UMP(1-) + H2O => 3-UMP(2-) + H+ in the cytosol. 2,3-Cyclic UMP 3-nucleotidohydrolase (EC 3.1.4.16), encoded by HMPREF9983_RS09220 or HMPREF9983_RS10290.
- 2,3-Cyclic CMP + H2O => 3-cmp + H+ in the cytosol. 2,3-Cyclic CMP 3-nucleotidohydrolase (EC 3.1.4.16), encoded by HMPREF9983_RS10290 or HMPREF9983_RS09220.
- 2,3-Cyclic AMP + H2O => 3-AMP(2-) + H+ in the cytosol. 2,3-Cyclic AMP 3-nucleotidohydrolase (EC 3.1.4.16), encoded by HMPREF9983_RS10290 or HMPREF9983_RS09220.
- 2,3-Cyclic GMP + H2O => 3-GMP + H+ in the cytosol. 2,3-Cyclic GMP 3-nucleotidohydrolase (EC 3.1.4.16), encoded by HMPREF9983_RS09220 or HMPREF9983_RS10290.
- AMP + ATP <=> 2 ADP in the cytosol. Adenylate Kinase (EC 2.7.4.3), encoded by 979211.3.44_17.peg.
- AMP + triphosphate(5-) <=> ADP + Diphosphate in the cytosol. adenylate kinase (Inorganic triphosphate) (EC 2.7.4.3), encoded by WP_002447334.1 or HMPREF9983_RS11695.
- AMP + GTP <=> ADP + GDP in the cytosol. Adentylate Kinase (GTP) (EC 2.7.4.10, 2.7.4.4), encoded by 979211.3.44_17.peg.
- ATP => 3,5-cyclic AMP(1-) + Diphosphate in the cytosol. Adenylate Cyclase (EC 4.6.1.1), encoded by (WP_002495795.1 or HMPREF9983_RS03365) or (HMPREF9983_RS03365 or WP_002495795.1).
- Adenosine + ATP => ADP + AMP + H+ in the cytosol. Adenosine Kinase (EC 2.7.1.20, 2.7.1.74), encoded by HMPREF9983_RS06420 or WP_001830774.1.
- ADPribose + H2O => AMP + 2 H+ + alpha-D-Ribose 5-phosphate in the cytosol. ADPribose Diphosphatase (EC 3.6.1.13), encoded by HMPREF9983_RS08195 or WP_002446494.1.
- H2O + adenosine 3,5-bismonophosphate(4-) => AMP + phosphate in the cytosol. 3, 5-Bisphosphate Nucleotidase (EC 3.1.3.7, 3.1.3.97), no gene assigned.
- ATP + Cytidine => ADP + CMP + H+ in the cytosol. ATPcytidine 5-Phosphotransferase (EC 2.7.1.213, 2.7.1.48), encoded by HMPREF9983_RS07655 or WP_002446596.1.
- Cytidine + GTP => CMP + GDP + H+ in the cytosol. cytidine kinase (GTP) (EC 2.7.1.213, 2.7.1.48), encoded by HMPREF9983_RS07655 or WP_002446596.1.
- ATP + CMP <=> ADP + CDP in the cytosol. Cytidylate Kinase (CMP) (EC 2.7.4.14, 2.7.4.25), encoded by WP_002446480.1 or HMPREF9983_RS08275.
- AMP + CTP <=> ADP + CDP in the cytosol. adenylate kinase (CTP), encoded by 979211.3.44_17.peg.
- ATP + CDP <=> ADP + CTP in the cytosol. Nucleoside-Diphosphate Kinase (ATP:CDP) (EC 2.7.4.6), encoded by HMPREF9983_RS08315 or WP_002457686.1.
- CTP + Reduced thioredoxin => dCTP + H2O + Oxidized thioredoxin in the cytosol. ribonucleoside-triphosphate reductase (CTP) (EC 1.17.4.2), encoded by HMPREF9983_RS09710.
- AMP + dCTP <=> ADP + dCDP in the cytosol. adenylate kinase (dCTP), encoded by 979211.3.44_17.peg.
- ATP + dCMP <=> ADP + dCDP in the cytosol. Cytidylate Kinase (dCMP) (EC 2.7.4.13, 2.7.4.14, 2.7.4.25), encoded by WP_002446480.1 or HMPREF9983_RS08275.
- ATP + dCDP <=> ADP + dCTP in the cytosol. Nucleoside-Diphosphate Kinase (ATP:dCDP) (EC 2.7.4.6), encoded by HMPREF9983_RS08315 or WP_002457686.1.
- CDP + Reduced thioredoxin => dCDP + H2O + Oxidized thioredoxin in the cytosol. Ribonucleoside-Diphosphate Reductase (CDP) (EC 1.17.4.1), encoded by HMPREF9983_RS04045 and HMPREF9983_RS04050 and HMPREF9983_RS04040.
- ATP + 2-deoxyadenosine => ADP + dAMP(2-) + H+ in the cytosol. Deoxyadenosine Kinase (EC 2.7.1.145, 2.7.1.74, 2.7.1.76), encoded by (WP_002456016.1 or HMPREF9983_RS02335 or HMPREF9983_RS02340) and (HMPREF9983_RS02340 or HMPREF9983_RS02335).
- ATP + dAMP(2-) <=> ADP + dADP in the cytosol. ATP:AMP Phosphotransferase Ec:2.7.4.11, encoded by WP_002447334.1 or HMPREF9983_RS11695.
- AMP + dATP <=> ADP + dADP in the cytosol. adenylate kinase (dATP), encoded by 979211.3.44_17.peg.
- dATP + GMP <=> dADP + GDP in the cytosol. guanylate kinase (GMPdATP) (EC 2.7.4.8), encoded by WP_002446251.1 or HMPREF9983_RS05650.
- ATP + dADP <=> ADP + dATP in the cytosol. Nucleoside-Diphosphate Kinase (ATP:dADP) (EC 2.7.4.6), encoded by HMPREF9983_RS08315 or WP_002457686.1.
- ATP + Deoxyuridine => ADP + dUMP + H+ in the cytosol. Deoxyuridine Kinase (ATP:Deoxyuridine) (EC 2.7.1.145, 2.7.1.21), encoded by (WP_002447798.1 or HMPREF9983_RS01860) or WP_001830609.1.
- dUMP + 5,10-Methylenetetrahydrofolate => 7,8-Dihydrofolate + dTMP in the cytosol. Thymidylate Synthase (EC 2.1.1.45), encoded by 979211.3.683_20.peg.
- ATP + dTMP => ADP + dTDP in the cytosol. DTMP Kinase (EC 2.7.4.12, 2.7.4.13, 2.7.4.9), encoded by HMPREF9983_RS00215 or WP_002447873.1.
- AMP + dTTP <=> ADP + dTDP in the cytosol. adenylate kinase (dTTP), encoded by 979211.3.44_17.peg.
- ATP + dTDP <=> ADP + dTTP in the cytosol. Nucleoside-Diphosphate Kinase (ATP:dTDP) (EC 2.7.4.6), encoded by HMPREF9983_RS08315 or WP_002457686.1.
- ATP + dUMP <=> ADP + dUDP in the cytosol. ATP:dUMP Phosphotransferase (EC 3.2.1.18), encoded by (WP_002446251.1 or HMPREF9983_RS05650) or WP_002447873.1.
- AMP + dUTP <=> ADP + dUDP in the cytosol. adenylate kinase (dUTP), encoded by 979211.3.44_17.peg.
- ATP + dUDP <=> ADP + dUTP in the cytosol. Nucleoside-Diphosphate Kinase (ATP:dUDP) (EC 2.7.4.6), encoded by HMPREF9983_RS08315 or WP_002457686.1.
- Deoxyuridine + phosphate <=> 2-Deoxy-D-ribose 1-phosphate + uracil in the cytosol. Deoxyuridine Phosphorylase (EC 2.4.2.1, 2.4.2.2, 2.4.2.3, 2.4.2.4), encoded by HMPREF9983_RS01765 or (WP_002447809.1 or HMPREF9983_RS01775) or WP_002447810.1.
- Guanosine + H2O => Guanine + D-ribose in the cytosol. Guanosine ribohydrolase (EC 3.2.2.1), encoded by HMPREF9983_RS05025.
- H2O + Inosine => Hypoxanthine + D-ribose in the cytosol. Inosine hydrolase (EC 3.2.2.8), encoded by HMPREF9983_RS05025 or WP_002499848.1.
- ATP + GDP <=> ADP + GTP in the cytosol. Nucleoside-Diphosphate Kinase (ATP:GDP) (EC 2.7.4.6), encoded by HMPREF9983_RS08315 or WP_002457686.1.
- ATP + dIDP <=> ADP + dITP(4-) in the cytosol. Nucleoside-Diphosphate Kinase (ATP:DIDP) (EC 2.7.4.6), encoded by WP_002457686.1.
- ATP + UDP <=> ADP + UTP in the cytosol. Nucleoside-Diphosphate Kinase (ATP:UDP) (EC 2.7.4.6), encoded by 979211.3.717_16.peg.
- ATP + Ammonium + UTP => ADP + CTP + 2 H+ + phosphate in the cytosol. CTP Synthase (NH3) (EC 6.3.4.2), encoded by HMPREF9983_RS01825 or (HMPREF9983_RS03215 or WP_002446051.1).
- Cytidine + UTP => CMP + H+ + UDP in the cytosol. UTPcytidine 5-phosphotransferase (EC 2.7.1.48), encoded by HMPREF9983_RS07655 or WP_002446596.1.
- Reduced thioredoxin + UTP => dUTP + H2O + Oxidized thioredoxin in the cytosol. ribonucleoside-triphosphate reductase (UTP) (EC 1.17.4.2), encoded by HMPREF9983_RS09710.
- AMP + UTP <=> ADP + UDP in the cytosol. Uridine triphosphate:AMP phosphotransferase (EC 2.7.4.10), encoded by 979211.3.44_17.peg.
- ATP + Nucleoside phosphate <=> ADP + Nucleoside diphosphate in the cytosol. ATP:nucleoside-phosphate phosphotransferase, encoded by HMPREF9983_RS05650 or WP_002446251.1.
- H2O + Nucleoside triphosphate <=> H+ + Nucleoside diphosphate + phosphate in the cytosol. NTP phosphohydrolase, encoded by WP_002490493.1.
- Adenosine + phosphate <=> Adenine + alpha-D-Ribose 1-phosphate in the cytosol. Purine-Nucleoside Phosphorylase (Adenosine) (EC 2.4.2.1), encoded by HMPREF9983_RS01765 or WP_002447810.1.
- phosphate + xanthosine <=> alpha-D-Ribose 1-phosphate + Xanthine in the cytosol. Purine-Nucleoside Phosphorylase (Xanthosine) (EC 2.4.2.-, 2.4.2.1), encoded by HMPREF9983_RS01765 or WP_002447810.1.
- ADP + Reduced thioredoxin => dADP + H2O + Oxidized thioredoxin in the cytosol. Ribonucleoside-Diphosphate Reductase (ADP) (EC 1.17.4.1), encoded by HMPREF9983_RS04040 and HMPREF9983_RS04050 and HMPREF9983_RS04045.
- GDP + Reduced thioredoxin => dGDP + H2O + Oxidized thioredoxin in the cytosol. Ribonucleoside-Diphosphate Reductase (GDP) (EC 1.17.4.1), encoded by HMPREF9983_RS04040 and HMPREF9983_RS04050 and HMPREF9983_RS04045.
- AMP + dGTP <=> ADP + dGDP in the cytosol. adenylate kinase (dGTP), encoded by 979211.3.44_17.peg.
- ATP + dGMP <=> ADP + dGDP in the cytosol. Deoxyguanylate Kinase (dGMP:ATP) (EC 2.7.4.12, 2.7.4.13, 2.7.4.8), encoded by (HMPREF9983_RS05650 or WP_002446251.1) or (WP_002446251.1 or HMPREF9983_RS05650).
- ATP + dGDP <=> ADP + dGTP in the cytosol. Nucleoside-Diphosphate Kinase (ATP:dGDP) (EC 2.7.4.6), encoded by HMPREF9983_RS08315 or WP_002457686.1.
- Reduced thioredoxin + UDP => dUDP + H2O + Oxidized thioredoxin in the cytosol. Ribonucleoside-Diphosphate Reductase (UDP) (EC 1.17.4.1), encoded by HMPREF9983_RS04045 and HMPREF9983_RS04050 and HMPREF9983_RS04040.
- ATP + Reduced thioredoxin => dATP + H2O + Oxidized thioredoxin in the cytosol. ribonucleoside-triphosphate reductase (ATP) (EC 1.17.4.2), encoded by HMPREF9983_RS09710.
- GTP + Reduced thioredoxin => dGTP + H2O + Oxidized thioredoxin in the cytosol. ribonucleoside-triphosphate reductase (GTP) (EC 1.17.4.2), encoded by HMPREF9983_RS09710.
- ATP + H+ + sulfate => 5-adenylyl sulfate(2-) + Diphosphate in the cytosol. Sulfate Adenylyltransferase (EC 2.7.7.4), encoded by 979211.3.1018_11.peg or 979211.3.1510_4.peg or 979211.3.1512_11.peg.
- 5-adenylyl sulfate(2-) + ATP => ADP + H+ + Phosphoadenosine phosphosulfate in the cytosol. Adenylyl-Sulfate Kinase (EC 2.7.1.25), encoded by 979211.3.412.peg.
- ATP + Thymidine => ADP + dTMP + H+ in the cytosol. Thymidine Kinase (ATP:Thymidine) (EC 2.7.1.145, 2.7.1.21), encoded by (HMPREF9983_RS01860 or WP_002447798.1) or WP_001830609.1.
- ATP + UMP <=> ADP + UDP in the cytosol. UMP Kinase (EC 2.7.4.14, 2.7.4.22, 2.7.4.4), encoded by (WP_002447334.1 or HMPREF9983_RS11695) or (HMPREF9983_RS05650 or WP_002446251.1).
- ATP + Deoxyguanosine => ADP + dGMP + H+ in the cytosol. ATP:Deoxyguanosine 5-Phosphotransferase (EC 2.7.1.113), encoded by ((WP_002456016.1 or HMPREF9983_RS02335 or HMPREF9983_RS02340) and (HMPREF9983_RS02335 or HMPREF9983_RS02340)) or (HMPREF9983_RS02340 or HMPREF9983_RS02335 or WP_002456016.1).
- Guanosine + H2O + H+ <=> Ammonium + xanthosine in the cytosol. Guanosine Aminohydrolase (EC 3.5.4.15), encoded by HMPREF9983_RS09195.
- H2O + xanthosine => D-ribose + Xanthine in the cytosol. Xanthosine hydrolase (EC 3.2.2.8), encoded by HMPREF9983_RS05025.
- L-aspartate + GTP + IMP => N6-(1,2-Dicarboxyethyl)-AMP + GDP + 2 H+ + phosphate in the cytosol. Adenylosuccinate Synthase (EC 6.3.4.4), encoded by 979211.3.953.peg.
- Cytidine + ITP(3-) => CMP + H+ + IDP(3-) in the cytosol. ITPcytidine 5-phosphotransferase (EC 2.7.4.14), encoded by HMPREF9983_RS08275 or WP_002446480.1.
- ATP + IDP(3-) <=> ADP + ITP(3-) in the cytosol. Nucleoside-Diphosphate Kinase (ATP:IDP) (EC 2.7.4.6), encoded by HMPREF9983_RS08315 or WP_002457686.1.
- ATP + GMP <=> ADP + GDP in the cytosol. Guanylate Kinase (GMP:ATP) (EC 2.7.4.8), encoded by (WP_002446251.1 or HMPREF9983_RS05650) or (WP_002446251.1 or HMPREF9983_RS05650).
- GMP + 2 H+ + NADPH => IMP + NADP+ + Ammonium in the cytosol. GMP Reductase (EC 1.7.1.7), encoded by 979211.3.2151.peg.
- H2O + IMP + NAD+ => H+ + NADH + Xanthosine 5-phosphate in the cytosol. IMP Dehydrogenase (EC 1.1.1.205), encoded by 979211.3.1039_19.peg.
- ATP + L-glutamine + H2O + Xanthosine 5-phosphate => AMP + L-glutamate + GMP + 2 H+ + Diphosphate in the cytosol. GMP Synthase (EC 6.3.5.2), encoded by 979211.3.1038_17.peg.